# Cardiolipin Biosynthesis CL(i-12:0/a-13:0/i-16:0/i-19:0) (SMP0049638, PW050546)

Organism: Homo sapiens
Category: Disease

## Summary
Cardiolipin (CL) is an important component of the inner mitochondrial membrane where it constitutes about 20% of the total lipid composition. It is essential for the optimal function of numerous enzymes that are involved in mitochondrial energy metabolism. (Wikipedia) Cardiolipin biosynthesis occurs mainly in the mitochondria, but there also exists an alternative synthesis route for CDP-diacylglycerol that takes place in the endoplasmic reticulum. This second route may supplement this pathway. All membrane-localized enzymes are coloured dark green in the image. First, dihydroxyacetone phosphate (or glycerone phosphate) from glycolysis is used by the cytosolic enzyme glycerol-3-phosphate dehydrogenase [NAD(+)] to synthesize sn-glycerol 3-phosphate. Second, the mitochondrial outer membrane enzyme glycerol-3-phosphate acyltransferase esterifies an acyl-group to the sn-1 position of sn-glycerol 3-phosphate to form 1-acyl-sn-glycerol 3-phosphate (lysophosphatidic acid or LPA). Third, the enzyme 1-acyl-sn-glycerol-3-phosphate acyltransferase converts LPA into phosphatidic acid (PA or 1,2-diacyl-sn-glycerol 3-phosphate) by esterifying an acyl-group to the sn-2 position of the glycerol backbone. PA is then transferred to the inner mitochondrial membrane to continue cardiolipin synthesis. Fourth, magnesium-dependent phosphatidate cytidylyltransferase catalyzes the conversion of PA into CDP-diacylglycerol. Fifth, CDP-diacylglycerol--glycerol-3-phosphate 3-phosphatidyltransferase synthesizes phosphatidylglycerophosphate (PGP). Sixth, phosphatidylglycerophosphatase and protein-tyrosine phosphatase dephosphorylates PGP to form phosphatidylglycerol (PG). Last, cardiolipin synthase catalyzes the synthesis of cardiolipin by transferring a phosphatidyl group from a second CDP-diacylglycerol to PG. It requires a divalent metal cation cofactor. Newly synthesized cardiolipins undergo remodeling, a process carried out by the enzyme tafazzin. A mutated tafazzin gene disrupts this post-synthetic remodeling and causes Barth syndrome (BTHS), an X-linked human disease (PMID: 16973164). BTHS patients seem to lack acyl specificity and consequently, many potential cardiolipin species can exist (PMID: 16226238).

## Proteins
Phosphatidate cytidylyltransferase 2 (CDS2, O95674); Cardiolipin synthase (CRLS1, Q9UJA2); CDP-diacylglycerol--glycerol-3-phosphate 3-phosphatidyltransferase, mitochondrial (PGS1, Q32NB8); Glycerol-3-phosphate acyltransferase 1, mitochondrial (GPAM, Q9HCL2); Glycerol-3-phosphate dehydrogenase [NAD(+)], cytoplasmic (GPD1, P21695); Phosphatidylglycerophosphatase and protein-tyrosine phosphatase 1 (PTPMT1, Q8WUK0); 1-acyl-sn-glycerol-3-phosphate acyltransferase epsilon (AGPAT5, Q9NUQ2)

## Metabolites
Anteisotridecanoyl-CoA; CDP-DG(i-12:0/a-13:0); CDP-DG(i-16:0/i-19:0); CL(i-12:0/a-13:0/i-16:0/i-19:0); Coenzyme A; Cytidine monophosphate; Cytidine triphosphate; Dihydroxyacetone phosphate; Glycerol 3-phosphate; Hydrogen Ion; Isododecanoyl-CoA; LPA(i-12:0/0:0); NAD; NADH; PA(i-12:0/a-13:0); PG(i-12:0/a-13:0); PGP(i-12:0/a-13:0); Phosphate; Pyrophosphate; Water

## Reactions and transport
1. NADH + Dihydroxyacetone phosphate + Hydrogen Ion => NAD + Glycerol 3-phosphate; catalysed by Glycerol-3-phosphate dehydrogenase [NAD(+)], cytoplasmic (GPD1)
2. Isododecanoyl-CoA + Glycerol 3-phosphate => Coenzyme A + LPA(i-12:0/0:0); catalysed by Glycerol-3-phosphate acyltransferase 1, mitochondrial (GPAM)
3. LPA(i-12:0/0:0) + Anteisotridecanoyl-CoA => Coenzyme A + PA(i-12:0/a-13:0); catalysed by 1-acyl-sn-glycerol-3-phosphate acyltransferase epsilon (AGPAT5)
4. Cytidine triphosphate + PA(i-12:0/a-13:0) => CDP-DG(i-12:0/a-13:0) + Pyrophosphate; catalysed by Phosphatidate cytidylyltransferase 2 (CDS2); EC 2.7.7.41
5. CDP-DG(i-12:0/a-13:0) + Glycerol 3-phosphate => Cytidine monophosphate + PGP(i-12:0/a-13:0); catalysed by CDP-diacylglycerol--glycerol-3-phosphate 3-phosphatidyltransferase, mitochondrial (PGS1); EC 2.7.8.5
6. Water + PGP(i-12:0/a-13:0) => PG(i-12:0/a-13:0) + Phosphate; catalysed by Phosphatidylglycerophosphatase and protein-tyrosine phosphatase 1 (PTPMT1)
7. PG(i-12:0/a-13:0) + CDP-DG(i-16:0/i-19:0) => Cytidine monophosphate + CL(i-12:0/a-13:0/i-16:0/i-19:0); catalysed by Cardiolipin synthase (CRLS1)

## Linked pathways
Glycolysis via Dihydroxyacetone phosphate

## References
PMID 16678169, PMID 21173190, PMID 22409430, PMID 18238778, PMID 16460752, PMID 24549054, PMID 7772607, PMID 14702039, PMID 17974005